Sulfur cycle - Neptunomonas concharum
KEGG pathway ncu01320
Organism: Neptunomonas concharum (Prokaryotes > Bacteria > other Gammaproteobacteria > Neptunomonas)
The steps and any description are KEGG's general ones. This genome's genes are matched to them by orthology.
Class: Pathway map

Sulfur is one of the six most common chemical elements CHNOPS that constitute living organisms. This map shows a biogeochemical cycle of sulfur compounds and how different microorganisms are responsible for chemical transformations under different environments including atmospheric, hydrospheric and lithospheric environments. Details of chemical reactions and responsible enzymes are shown in map00920 for Sulfur metabolism. Here chemical transformations are represented by KEGG modules, including sulfur reduction from elemental sulfur to hydrogen sulfide by sulfur-reducing bacteria and archaea, sulfide oxidation from hydrogen sulfide to elemental sulfur by sulfur-oxidizing phototrophs, sulfur oxidataion from thiosulfate to sulfate by sulfur-oxidizing chemotrophs, dissimilatory sulfate reduction by sulfate-reducing bacteria and archaea, and assimilatory sulfate reduction by both prokaryotes and eukaryotes excluding animals.

Assimilatory sulfate reduction, sulfate => H2S (module M00176, partly present):
1) Sulfate => Adenylyl sulfate. ATP + Sulfate <=> Diphosphate + Adenylyl sulfate (R00529, EC 2.7.7.4). Catalysed by bifunctional enzyme CysN/CysC: cysN (F0U83_03675); sulfate adenylyltransferase subunit 1: cysN (F0U83_04840); sulfate adenylyltransferase subunit 2: cysD (F0U83_03680), cysD (F0U83_04845).
2) Adenylyl sulfate => 3'-Phosphoadenylyl sulfate. ATP + Adenylyl sulfate <=> ADP + 3'-Phosphoadenylyl sulfate (R00509, EC 2.7.1.25). Catalysed by bifunctional enzyme CysN/CysC: cysN.
3) 3'-Phosphoadenylyl sulfate => Sulfite. Thioredoxin + 3'-Phosphoadenylyl sulfate <=> Thioredoxin disulfide + Sulfite + Adenosine 3',5'-bisphosphate (R02021, EC 1.8.4.8). Catalysed by phosphoadenosine phosphosulfate reductase: F0U83_04865.
4) Sulfite => Hydrogen sulfide. Hydrogen sulfide + 3 NADP+ + 3 H2O <=> Sulfite + 3 NADPH + 3 H+ (R00858, EC 1.8.1.2). Catalysed by sulfite reductase (NADPH) hemoprotein beta-component: F0U83_04855.

Further reactions:
  Thiosulfate => Sulfate. Thiosulfate + 5 H2O + 8 Ferricytochrome c <=> 2 Sulfate + 8 Ferrocytochrome c + 10 H+ (R10151). Catalysed by L-cysteine S-thiosulfotransferase: soxA (F0U83_06370); L-cysteine S-thiosulfotransferase: soxX (F0U83_06355); S-sulfosulfanyl-L-cysteine sulfohydrolase: soxB (F0U83_06380); sulfane dehydrogenase subunit SoxC: soxC (F0U83_06345); sulfur-oxidizing protein SoxY: F0U83_00570, soxY (F0U83_06360); sulfur-oxidizing protein SoxZ: soxZ (F0U83_06365); S-disulfanyl-L-cysteine oxidoreductase SoxD: F0U83_06350.
  Hydrogen sulfide => L-Cysteine. O-Acetyl-L-serine + Hydrogen sulfide <=> L-Cysteine + Acetate (R00897, EC 2.5.1.47). Catalysed by cysteine synthase: cysK (F0U83_04725).

Modules complete in this genome:
  Cysteine biosynthesis, serine => cysteine (M00021)
  Sulfur oxidation, SOX system, thiosulfate => sulfate (M00595)
